glycine betaine degradation III in an organism or community that the file does not name
Subsystem of myb71 (jotech/gapseq), a genome-scale metabolic model of an organism or community that the file does not name. It holds 6 reactions and 5 genes.

1. 2-iminopropanoate deaminase (rxn44493_c0), EC 3.5.99.10
   H2O + 2-iminiopropanoate => Pyruvate + NH3  (cytosol)

2. L-serine ammonia-lyase (rxn00165_c0), EC 4.3.1.17
   L-Serine => Pyruvate + NH3  (cytosol)
   Genes: MYb71_1_1702 or MYb71_2_1411

3. L-Serine hydro-lyase (deaminating) (rxn00426_c0), EC 4.3.1.17
   L-Serine <=> H2O + Dehydroalanine  (cytosol)
   Genes: MYb71_1_1702 or MYb71_2_1411

4. 2-Aminoacrylate aminohydrolase (rxn14245_c0), EC 4.3.1.17
   H2O + Dehydroalanine => Pyruvate + NH3  (cytosol)
   Genes: MYb71_1_1702 or MYb71_2_1411

5. 5,10-Methylenetetrahydrofolate:glycine hydroxymethyltransferase (rxn00692_c0), EC 2.1.2.1
   H2O + Glycine + 5-10-Methylenetetrahydrofolate <=> L-Serine + Tetrahydrofolate  (cytosol)
   Genes: MYb71_1_855 or MYb71_3_148 or MYb71_3_83

6. 5,10-methylenetetrahydromethanopterin:glycine hydroxymethyltransferase (rxn15964_c0), EC 2.1.2.1
   L-Serine + H4MPT => H2O + Glycine + 5,10-Methylenetetrahydromethanopterin  (cytosol)
   Genes: MYb71_1_855 or MYb71_3_148 or MYb71_3_83 Closed in the default model.